Nucleotide metabolism - Lactobacillus johnsonii DPC 6026
KEGG pathway ljh01232
Organism: Lactobacillus johnsonii DPC 6026 (Prokaryotes > Bacteria > Bacilli > Lactobacillus)
Derived from the reference map by orthology, which does not show that the pathway is active here.
Class: Pathway map

Guanine ribonucleotide biosynthesis, IMP => GDP,GTP (module M00050, partly present)
Step 1: IMP => Xanthosine 5'-phosphate. IMP + NAD+ + H2O <=> Xanthosine 5'-phosphate + NADH + H+ (R01130, EC 1.1.1.205). Catalysed by IMP dehydrogenase: LJP_0053c.
Step 2: Xanthosine 5'-phosphate => GMP. ATP + Xanthosine 5'-phosphate + Ammonia <=> AMP + Diphosphate + GMP (R01230, EC 6.3.5.2). Catalysed by GMP synthase (glutamine-hydrolysing): LJP_0233. Alternatively: ATP + Xanthosine 5'-phosphate + L-Glutamine + H2O <=> AMP + Diphosphate + GMP + L-Glutamate (R01231, EC 6.3.5.2). Catalysed by GMP synthase (glutamine-hydrolysing): LJP_0233.
Step 3: GMP <=> GDP. ATP + GMP <=> ADP + GDP (R00332, EC 2.7.4.8). Catalysed by guanylate kinase: LJP_0677, LJP_1608c.
Step 4: GDP <=> GTP. Reaction R00330. No gene is listed for this step.

Pyrimidine deoxyribonucleotide biosynthesis, UDP => dTTP (module M00938, partly present)
Step 1: UDP <=> dUDP. dUDP + Thioredoxin disulfide + H2O <=> Thioredoxin + UDP (R02018, EC 1.17.4.1). Catalysed by ribonucleoside-diphosphate reductase beta chain: LJP_1613.
Step 2: dUDP <=> dUTP. Reaction R02331. No gene is listed for this step.
Step 3: dUTP => dUMP. dUTP + H2O <=> dUMP + Diphosphate (R02100, EC 3.6.1.23). Catalysed by dUTP diphosphatase: LJP_0374.
Step 4: dUMP => dTMP. dUMP + 5,10-Methylenetetrahydrofolate <=> Dihydrofolate + dTMP (R02101, EC 2.1.1.45). Catalysed by thymidylate synthase: LJP_0758.
Step 5: dTMP => dTDP. ATP + dTMP <=> ADP + dTDP (R02094, EC 2.7.4.9). Catalysed by dTMP kinase: LJP_0407.
Step 6: dTDP <=> dTTP. Reaction R02093. No gene is listed for this step.

Adenine ribonucleotide biosynthesis, IMP => ADP,ATP (module M00049, partly present)
Step 1: IMP => N6-(1,2-Dicarboxyethyl)-AMP. GTP + IMP + L-Aspartate <=> GDP + Orthophosphate + N6-(1,2-Dicarboxyethyl)-AMP (R01135, EC 6.3.4.4). Catalysed by adenylosuccinate synthase: LJP_0422.
Step 2: N6-(1,2-Dicarboxyethyl)-AMP => AMP. N6-(1,2-Dicarboxyethyl)-AMP <=> Fumarate + AMP (R01083, EC 4.3.2.2). Catalysed by adenylosuccinate lyase: LJP_0423.
Step 3: AMP <=> ADP. ATP + AMP <=> 2 ADP (R00127, EC 2.7.4.3). Catalysed by adenylate kinase: LJP_0325.
Step 4: ADP <=> ATP. Reaction R00331. No gene is listed for this step.

Pyrimidine ribonucleotide biosynthesis, UMP => UDP/UTP,CDP/CTP (module M00052, partly present)
Step 1: UMP <=> UDP. ATP + UMP <=> ADP + UDP (R00158, EC 2.7.4.22). Catalysed by uridylate kinase: LJP_0731.
Step 2: UDP <=> UTP. Reaction R00156. No gene is listed for this step.
Step 3: UTP => CTP. ATP + UTP + Ammonia <=> ADP + Orthophosphate + CTP (R00571, EC 6.3.4.2). Catalysed by CTP synthase: LJP_0228. Alternatively: ATP + UTP + L-Glutamine + H2O <=> ADP + Orthophosphate + CTP + L-Glutamate (R00573, EC 6.3.4.2). Catalysed by CTP synthase: LJP_0228.
Step 4: CTP <=> CDP. Reaction R00570. No gene is listed for this step.

Further reactions
* ADP => dADP. dADP + Thioredoxin disulfide + H2O <=> Thioredoxin + ADP (R02017, EC 1.17.4.1). Catalysed by ribonucleoside-diphosphate reductase beta chain: LJP_1613.
* GDP => dGDP. dGDP + Thioredoxin disulfide + H2O <=> GDP + Thioredoxin (R02019, EC 1.17.4.1). Catalysed by ribonucleoside-diphosphate reductase beta chain: LJP_1613.
* CDP => dCDP. dCDP + Thioredoxin disulfide + H2O <=> Thioredoxin + CDP (R02024, EC 1.17.4.1). Catalysed by ribonucleoside-diphosphate reductase beta chain: LJP_1613.
* Adenosine => Inosine. Adenosine + H2O <=> Inosine + Ammonia (R01560, EC 3.5.4.4). Catalysed by adenosine deaminase: LJP_1380.
* Adenine <=> AMP. AMP + Diphosphate <=> Adenine + 5-Phospho-alpha-D-ribose 1-diphosphate (R00190, EC 2.4.2.7). Catalysed by adenine phosphoribosyltransferase: LJP_0755.
* Hypoxanthine => IMP. IMP + Diphosphate <=> Hypoxanthine + 5-Phospho-alpha-D-ribose 1-diphosphate (R01132, EC 2.4.2.8). Catalysed by hypoxanthine phosphoribosyltransferase: LJP_0509, LJP_0618.
* GMP => IMP. IMP + Ammonia + NADP+ <=> GMP + NADPH + H+ (R01134, EC 1.7.1.7). Catalysed by GMP reductase: LJP_0421c.
* Deoxyguanosine => dGMP. ATP + Deoxyguanosine <=> ADP + dGMP (R01967, EC 2.7.1.113). Catalysed by deoxyguanosine kinase: LJP_1764.
* Guanine => GMP. GMP + Diphosphate <=> Guanine + 5-Phospho-alpha-D-ribose 1-diphosphate (R01229, EC 2.4.2.22, 2.4.2.8). Catalysed by hypoxanthine phosphoribosyltransferase: LJP_0509, LJP_0618; xanthine phosphoribosyltransferase: LJP_0231c.
* dGMP <=> dGDP. ATP + dGMP <=> ADP + dGDP (R02090, EC 2.7.4.8). Catalysed by guanylate kinase: LJP_0677, LJP_1608c.
* Uracil => UMP. UMP + Diphosphate <=> Uracil + 5-Phospho-alpha-D-ribose 1-diphosphate (R00966, EC 2.4.2.9). Catalysed by uracil phosphoribosyltransferase: LJP_1221c; pyrimidine operon attenuation protein / uracil phosphoribosyltransferase: LJP_0900, LJP_0905.
* Uridine => UMP. ATP + Uridine <=> ADP + UMP (R00964, EC 2.7.1.48). Catalysed by uridine kinase: LJP_0567c.
* Uridine => UMP. GTP + Uridine <=> GDP + UMP (R00968, EC 2.7.1.48). Catalysed by uridine kinase: LJP_0567c.
* Cytidine => CMP. ATP + Cytidine <=> ADP + CMP (R00513, EC 2.7.1.48). Catalysed by uridine kinase: LJP_0567c.
* CMP <=> CDP. ATP + CMP <=> ADP + CDP (R00512, EC 2.7.4.25). Catalysed by CMP/dCMP kinase: LJP_1075c.
* Cytidine => CMP. GTP + Cytidine <=> GDP + CMP (R00517, EC 2.7.1.48). Catalysed by uridine kinase: LJP_0567c.
* dCMP => dUMP. dCMP + H2O <=> dUMP + Ammonia (R01663, EC 3.5.4.12). Catalysed by dCMP deaminase: LJP_0204.
* dUMP => dUDP. ATP + dUMP <=> ADP + dUDP (R02098, EC 2.7.4.9). Catalysed by dTMP kinase: LJP_0407.
* Deoxyuridine => dUMP. ATP + Deoxyuridine <=> ADP + dUMP (R02099, EC 2.7.1.21). Catalysed by thymidine kinase: LJP_1225c.
* dCMP <=> dCDP. ATP + dCMP <=> ADP + dCDP (R01665, EC 2.7.4.25). Catalysed by CMP/dCMP kinase: LJP_1075c.
* Thymidine => dTMP. ATP + Thymidine <=> ADP + dTMP (R01567, EC 2.7.1.21). Catalysed by thymidine kinase: LJP_1225c.
* Xanthine => Xanthosine 5'-phosphate. Xanthosine 5'-phosphate + Diphosphate <=> Xanthine + 5-Phospho-alpha-D-ribose 1-diphosphate (R02142, EC 2.4.2.22, 2.4.2.8). Catalysed by hypoxanthine phosphoribosyltransferase: LJP_0509, LJP_0618; xanthine phosphoribosyltransferase: LJP_0231c.
* ATP => dATP. ATP + Formate <=> dATP + CO2 + H2O (R11634, EC 1.1.98.6). Catalysed by ribonucleoside-triphosphate reductase (formate): LJP_0143.
* GTP => dGTP. GTP + Formate <=> dGTP + CO2 + H2O (R11633, EC 1.1.98.6). Catalysed by ribonucleoside-triphosphate reductase (formate): LJP_0143.
* UTP => dUTP. UTP + Formate <=> dUTP + CO2 + H2O (R11635, EC 1.1.98.6). Catalysed by ribonucleoside-triphosphate reductase (formate): LJP_0143.
* CTP => dCTP. CTP + Formate <=> dCTP + CO2 + H2O (R11636, EC 1.1.98.6). Catalysed by ribonucleoside-triphosphate reductase (formate): LJP_0143.
* XTP => Xanthosine 5'-phosphate. XTP + H2O <=> Xanthosine 5'-phosphate + Diphosphate (R02720, EC 3.6.1.66). Catalysed by XTP/dITP diphosphohydrolase: LJP_0470.
* dITP => 2'-Deoxyinosine 5'-phosphate. dITP + H2O <=> 2'-Deoxyinosine 5'-phosphate + Diphosphate (R03531, EC 3.6.1.66). Catalysed by XTP/dITP diphosphohydrolase: LJP_0470.
* dAMP <=> dADP. ATP + dAMP <=> ADP + dADP (R01547, EC 2.7.4.3). Catalysed by adenylate kinase: LJP_0325.
* Deoxyadenosine => dAMP. ATP + Deoxyadenosine <=> ADP + dAMP (R02089, EC 2.7.1.76). Catalysed by deoxyadenosine kinase: LJP_1763.
* Deoxyadenosine => Deoxyinosine. Deoxyadenosine + H2O <=> Deoxyinosine + Ammonia (R02556, EC 3.5.4.4). Catalysed by adenosine deaminase: LJP_1380.
